modelPP_SOD (edkerk/pcSecYeastSpecies): Reactions with no subsystem (part 74 of 128)
Organism: Komagataella phaffii GS115
18082 reactions and 849 genes.

13085. PAS chr3 0252 M9 ERADM2 sec Ubc6p Ubc7p Doa10p complex (PAS_chr3_0252_ERADM2_sec_Ubc6p_Ubc7p_Doa10p_complex)
   PAS_chr3_0252_M9_misf_G4 → PAS_chr3_0252_M9_misf_G5  (endoplasmic reticulum)

13086. PAS chr3 0252 M9 cycle accumulation (PAS_chr3_0252_cycle_accumulation)
   PAS_chr3_0252_M9_misf → PAS_chr3_0252_M9_misf2  (endoplasmic reticulum)

13087. PAS chr3 0252 M9 cycle accumulation sec acc kar2p complex (PAS_chr3_0252_cycle_accumulation_sec_acc_Kar2p_complex)
   110 ATP + 110 H2O + PAS_chr3_0252_M9_misf2 → 110 ADP + 110 Phosphate + 110 H+ + PAS_chr3_0252_M9_misfolding_acc  (endoplasmic reticulum)

13088. PAS_chr3_0253 folding into c (PAS_chr3_0253_folding_c)
   PAS_chr3_0253_peptide → PAS_chr3_0253_folding  (cytoplasm)

13089. PAS_chr3_0253 Misfolding (PAS_chr3_0253_misfold_c)
   PAS_chr3_0253_folding → PAS_chr3_0253_misfolding  (cytoplasm)

13090. PAS_chr3_0253 Misfolding (PAS_chr3_0253_degradation_misfolding_c)
   PAS_chr3_0253_misfolding → PAS_chr3_0253_subunit  (cytoplasm)

13091. r_PAS_chr3_0253_subunit_degradation
   679 H2O + 679 ATP + PAS_chr3_0253_subunit → 679 H+ + 679 Phosphate + 17 L-Glutamine + 33 L-Glutamate + 679 ADP + 11 L-Methionine + 35 L-Serine + 35 L-Alanine + 33 L-Aspartate + 36 Glycine + 28 L-Asparagine + 23 L-Arginine + 5 L-Tryptophan + 24 L-Phenylalanine + 33 L-Lysine + 15 L-Tyrosine + 27 L-Threonine + 5 L-Cysteine + 46 L-Leucine + 16 L-Histidine + 36 L-Valine + 33 L-Proline + 33 L-Isoleucine  (cytoplasm)

13092. PAS_chr3_0257 folding into c (PAS_chr3_0257_folding_c)
   PAS_chr3_0257_peptide → PAS_chr3_0257_folding  (cytoplasm)

13093. PAS_chr3_0257 Misfolding (PAS_chr3_0257_misfold_c)
   PAS_chr3_0257_folding → PAS_chr3_0257_misfolding  (cytoplasm)

13094. PAS_chr3_0257 Misfolding (PAS_chr3_0257_degradation_misfolding_c)
   PAS_chr3_0257_misfolding → PAS_chr3_0257_subunit  (cytoplasm)

13095. r_PAS_chr3_0257_subunit_degradation
   326 H2O + 326 ATP + PAS_chr3_0257_subunit → 326 H+ + 326 Phosphate + 14 L-Glutamine + 19 L-Glutamate + 326 ADP + 9 L-Methionine + 12 L-Serine + 17 L-Alanine + 17 L-Aspartate + 17 Glycine + 7 L-Asparagine + 13 L-Arginine + 2 L-Tryptophan + 4 L-Phenylalanine + 23 L-Lysine + 5 L-Tyrosine + 10 L-Threonine + 4 L-Cysteine + 25 L-Leucine + 5 L-Histidine + 16 L-Valine + 17 L-Proline + 16 L-Isoleucine  (cytoplasm)

13096. PAS_chr3_0262 folding into c (PAS_chr3_0262_folding_c)
   PAS_chr3_0262_peptide → PAS_chr3_0262_folding  (cytoplasm)

13097. PAS_chr3_0262 Misfolding (PAS_chr3_0262_misfold_c)
   PAS_chr3_0262_folding → PAS_chr3_0262_misfolding  (cytoplasm)

13098. PAS_chr3_0262 Misfolding (PAS_chr3_0262_degradation_misfolding_c)
   PAS_chr3_0262_misfolding → PAS_chr3_0262_subunit  (cytoplasm)

13099. r_PAS_chr3_0262_subunit_degradation
   262 H2O + 262 ATP + PAS_chr3_0262_subunit → 262 H+ + 262 Phosphate + 5 L-Glutamine + 14 L-Glutamate + 262 ADP + 6 L-Methionine + 11 L-Serine + 10 L-Alanine + 13 L-Aspartate + 13 Glycine + 10 L-Asparagine + 13 L-Arginine + 4 L-Tryptophan + 7 L-Phenylalanine + 12 L-Lysine + 6 L-Tyrosine + 11 L-Threonine + 3 L-Cysteine + 23 L-Leucine + 4 L-Histidine + 15 L-Valine + 10 L-Proline + 13 L-Isoleucine  (cytoplasm)

13100. PAS_chr3_0271_Post_translation_PSTA_sec_RAC_complex
   PAS_chr3_0271_peptide → PAS_chr3_0271_translocate_1  (cytoplasm)

13101. PAS_chr3_0271_Post_translation_PSTA_sec_Ssa1_Ydj1_Snl1_complex
   H2O + ATP + PAS_chr3_0271_translocate_1 → H+ + Phosphate + ADP + PAS_chr3_0271_translocate_2  (cytoplasm)

13102. PAS_chr3_0271_Post_translation_PSTA_sec_SEC61SEC63C_complex
   PAS_chr3_0271_translocate_2 → PAS_chr3_0271_translocate_3  (cytoplasm)

13103. PAS_chr3_0277 folding into c (PAS_chr3_0277_folding_c)
   PAS_chr3_0277_peptide → PAS_chr3_0277_folding  (cytoplasm)

13104. PAS_chr3_0277 Misfolding (PAS_chr3_0277_misfold_c)
   PAS_chr3_0277_folding → PAS_chr3_0277_misfolding  (cytoplasm)

13105. PAS_chr3_0277 Misfolding (PAS_chr3_0277_degradation_misfolding_c)
   PAS_chr3_0277_misfolding → PAS_chr3_0277_subunit  (cytoplasm)

13106. r_PAS_chr3_0277_subunit_degradation
   639 H2O + 639 ATP + PAS_chr3_0277_subunit → 639 H+ + 639 Phosphate + 15 L-Glutamine + 30 L-Glutamate + 639 ADP + 8 L-Methionine + 26 L-Serine + 51 L-Alanine + 31 L-Aspartate + 47 Glycine + 22 L-Asparagine + 21 L-Arginine + 9 L-Tryptophan + 21 L-Phenylalanine + 32 L-Lysine + 15 L-Tyrosine + 17 L-Threonine + 5 L-Cysteine + 43 L-Leucine + 12 L-Histidine + 27 L-Valine + 20 L-Proline + 41 L-Isoleucine  (cytoplasm)

13107. PAS_chr3_0281 folding into c (PAS_chr3_0281_folding_c)
   PAS_chr3_0281_peptide → PAS_chr3_0281_folding  (cytoplasm)

13108. PAS_chr3_0281 Misfolding (PAS_chr3_0281_misfold_c)
   PAS_chr3_0281_folding → PAS_chr3_0281_misfolding  (cytoplasm)

13109. PAS_chr3_0281 Misfolding (PAS_chr3_0281_degradation_misfolding_c)
   PAS_chr3_0281_misfolding → PAS_chr3_0281_subunit  (cytoplasm)

13110. r_PAS_chr3_0281_subunit_degradation
   258 H2O + 258 ATP + PAS_chr3_0281_subunit → 258 H+ + 258 Phosphate + 5 L-Glutamine + 23 L-Glutamate + 258 ADP + 4 L-Methionine + 16 L-Serine + 14 L-Alanine + 16 L-Aspartate + 11 Glycine + 4 L-Asparagine + 13 L-Arginine + 5 L-Tryptophan + 6 L-Phenylalanine + 21 L-Lysine + 5 L-Tyrosine + 6 L-Threonine + 2 L-Cysteine + 15 L-Leucine + 7 L-Histidine + 9 L-Valine + 5 L-Proline + 13 L-Isoleucine  (cytoplasm)

13111. PAS_chr3_0282_Post_translation_PSTA_sec_RAC_complex
   PAS_chr3_0282_peptide → PAS_chr3_0282_translocate_1  (cytoplasm)

13112. PAS_chr3_0282_Post_translation_PSTA_sec_Ssa1_Ydj1_Snl1_complex
   H2O + ATP + PAS_chr3_0282_translocate_1 → H+ + Phosphate + ADP + PAS_chr3_0282_translocate_2  (cytoplasm)

13113. PAS_chr3_0282_Post_translation_PSTA_sec_SEC61SEC63C_complex
   PAS_chr3_0282_translocate_2 → PAS_chr3_0282_translocate_3  (cytoplasm)

13114. PAS_chr3_0283 folding into c (PAS_chr3_0283_folding_c)
   PAS_chr3_0283_peptide → PAS_chr3_0283_folding  (cytoplasm)

13115. PAS_chr3_0283 Misfolding (PAS_chr3_0283_misfold_c)
   PAS_chr3_0283_folding → PAS_chr3_0283_misfolding  (cytoplasm)

13116. PAS_chr3_0283 Misfolding (PAS_chr3_0283_degradation_misfolding_c)
   PAS_chr3_0283_misfolding → PAS_chr3_0283_subunit  (cytoplasm)

13117. r_PAS_chr3_0283_subunit_degradation
   726 H2O + 726 ATP + PAS_chr3_0283_subunit → 726 H+ + 726 Phosphate + 15 L-Glutamine + 40 L-Glutamate + 726 ADP + 11 L-Methionine + 50 L-Serine + 34 L-Alanine + 34 L-Aspartate + 35 Glycine + 30 L-Asparagine + 20 L-Arginine + 13 L-Tryptophan + 15 L-Phenylalanine + 36 L-Lysine + 22 L-Tyrosine + 23 L-Threonine + 13 L-Cysteine + 47 L-Leucine + 6 L-Histidine + 47 L-Valine + 34 L-Proline + 35 L-Isoleucine  (cytoplasm)

13118. PAS_chr3_0285 folding into c (PAS_chr3_0285_folding_c)
   PAS_chr3_0285_peptide → PAS_chr3_0285_folding  (cytoplasm)

13119. PAS_chr3_0285 Misfolding (PAS_chr3_0285_misfold_c)
   PAS_chr3_0285_folding → PAS_chr3_0285_misfolding  (cytoplasm)

13120. PAS_chr3_0285 Misfolding (PAS_chr3_0285_degradation_misfolding_c)
   PAS_chr3_0285_misfolding → PAS_chr3_0285_subunit  (cytoplasm)

13121. r_PAS_chr3_0285_subunit_degradation
   1046 H2O + 1046 ATP + PAS_chr3_0285_subunit → 1046 H+ + 1046 Phosphate + 27 L-Glutamine + 70 L-Glutamate + 1046 ADP + 15 L-Methionine + 51 L-Serine + 36 L-Alanine + 49 L-Aspartate + 46 Glycine + 31 L-Asparagine + 42 L-Arginine + 9 L-Tryptophan + 30 L-Phenylalanine + 73 L-Lysine + 30 L-Tyrosine + 56 L-Threonine + 10 L-Cysteine + 64 L-Leucine + 19 L-Histidine + 56 L-Valine + 45 L-Proline + 47 L-Isoleucine  (cytoplasm)

13122. PAS_chr3_0291_Post_translation_PSTB_sec_Sgt2_Get4_Get5_complex
   PAS_chr3_0291_peptide → PAS_chr3_0291_translocate_1  (cytoplasm)

13123. PAS_chr3_0291_Post_translation_PSTB_sec_Get3_complex
   H2O + ATP + PAS_chr3_0291_translocate_1 → H+ + Phosphate + ADP + PAS_chr3_0291_translocate_2  (cytoplasm)

13124. PAS_chr3_0294 folding into c (PAS_chr3_0294_folding_c)
   PAS_chr3_0294_peptide → PAS_chr3_0294_folding  (cytoplasm)

13125. PAS_chr3_0294 Misfolding (PAS_chr3_0294_misfold_c)
   PAS_chr3_0294_folding → PAS_chr3_0294_misfolding  (cytoplasm)

13126. PAS_chr3_0294 Misfolding (PAS_chr3_0294_degradation_misfolding_c)
   PAS_chr3_0294_misfolding → PAS_chr3_0294_subunit  (cytoplasm)

13127. r_PAS_chr3_0294_subunit_degradation
   586 H2O + 586 ATP + PAS_chr3_0294_subunit → 586 H+ + 586 Phosphate + 18 L-Glutamine + 36 L-Glutamate + 586 ADP + 9 L-Methionine + 22 L-Serine + 28 L-Alanine + 27 L-Aspartate + 30 Glycine + 30 L-Asparagine + 25 L-Arginine + 2 L-Tryptophan + 11 L-Phenylalanine + 25 L-Lysine + 12 L-Tyrosine + 25 L-Threonine + 7 L-Cysteine + 42 L-Leucine + 9 L-Histidine + 39 L-Valine + 18 L-Proline + 37 L-Isoleucine  (cytoplasm)

13128. PAS_chr3_0305_Post_translation_PSTA_sec_RAC_complex
   PAS_chr3_0305_peptide → PAS_chr3_0305_translocate_1  (cytoplasm)

13129. PAS_chr3_0305_Post_translation_PSTA_sec_Ssa1_Ydj1_Snl1_complex
   H2O + ATP + PAS_chr3_0305_translocate_1 → H+ + Phosphate + ADP + PAS_chr3_0305_translocate_2  (cytoplasm)

13130. PAS_chr3_0305_Post_translation_PSTA_sec_SEC61SEC63C_complex
   PAS_chr3_0305_translocate_2 → PAS_chr3_0305_translocate_3  (cytoplasm)

13131. PAS_chr3_0306_Post_translation_PSTA_sec_RAC_complex
   PAS_chr3_0306_peptide → PAS_chr3_0306_translocate_1  (cytoplasm)

13132. PAS_chr3_0306_Post_translation_PSTA_sec_Ssa1_Ydj1_Snl1_complex
   H2O + ATP + PAS_chr3_0306_translocate_1 → H+ + Phosphate + ADP + PAS_chr3_0306_translocate_2  (cytoplasm)

13133. PAS_chr3_0306_Post_translation_PSTA_sec_SEC61SEC63C_complex
   PAS_chr3_0306_translocate_2 → PAS_chr3_0306_translocate_3  (cytoplasm)

13134. PAS_chr3_0317_Post_translation_PSTA_sec_RAC_complex
   PAS_chr3_0317_peptide → PAS_chr3_0317_translocate_1  (cytoplasm)

13135. PAS_chr3_0317_Post_translation_PSTA_sec_Ssa1_Ydj1_Snl1_complex
   H2O + ATP + PAS_chr3_0317_translocate_1 → H+ + Phosphate + ADP + PAS_chr3_0317_translocate_2  (cytoplasm)

13136. PAS_chr3_0317_Post_translation_PSTA_sec_SEC61SEC63C_complex
   PAS_chr3_0317_translocate_2 → PAS_chr3_0317_translocate_3  (cytoplasm)

13137. PAS_chr3_0317_OG_EROG_Pmt2p_Pmt5p_Pmt1p_Pmt6p_Pmt4p_complex ER O-glycosylation (PAS_chr3_0317_OG_EROG_sec_Pmt2p_Pmt5p_Pmt1p_Pmt6p_Pmt4p_complex)
   2 Dolichyl phosphate D-mannose + PAS_chr3_0317 → 2 Dolichyl phosphate + PAS_chr3_0317_OG_M1  (endoplasmic reticulum)

13138. PAS chr3 0317 OG M1 ERAD misfold sec Kar2p complex (PAS_chr3_0317_misfold_ERAD_sec_Kar2p_complex)
   11 ATP + 11 H2O + PAS_chr3_0317_OG_M1 → 11 ADP + 11 Phosphate + 11 H+ + PAS_chr3_0317_OG_M1_misf  (endoplasmic reticulum)

13139. PAS chr3 0317 OG M1 ERAD2B (PAS_chr3_0317_ERAD2B)
   PAS_chr3_0317_OG_M1_misf → PAS_chr3_0317_OG_M1_misf_G1  (endoplasmic reticulum)

13140. PAS_chr3_0317_OG_M1_ER no real function3 (PAS_chr3_0317_ERAD3B)
   PAS_chr3_0317_OG_M1_misf_G1 → PAS_chr3_0317_OG_M1_misf_G2  (endoplasmic reticulum)

13141. PAS_chr3_0317_OG_M1_ER no real function4 (PAS_chr3_0317_ERAD4B)
   PAS_chr3_0317_OG_M1_misf_G2 → PAS_chr3_0317_OG_M1_misf_G3  (endoplasmic reticulum)

13142. PAS chr3 0317 OG M1 GPImisfoldII (PAS_chr3_0317_ERAD5B)
   PAS_chr3_0317_OG_M1_misf_G3 → PAS_chr3_0317_OG_M1_misf_G4  (endoplasmic reticulum)

13143. PAS_chr3_0317_OG_M1_Survaliancecplx formation of misfoled protein_Yos9p_Hrd3p_Hrd1p_Usa1p_Der1p (PAS_chr3_0317_ERADL_sec_Ubc6p_Ubc7p_Yos9p_Hrd1p_Hrd3p_Der1p_Usa1p_complex)
   PAS_chr3_0317_OG_M1_misf_G4 → PAS_chr3_0317_OG_M1_misf_G5  (endoplasmic reticulum)

13144. PAS chr3 0317 OG M1 cycle accumulation (PAS_chr3_0317_cycle_accumulation)
   PAS_chr3_0317_OG_M1_misf → PAS_chr3_0317_OG_M1_misf2  (endoplasmic reticulum)

13145. PAS chr3 0317 OG M1 cycle accumulation sec acc kar2p complex (PAS_chr3_0317_cycle_accumulation_sec_acc_Kar2p_complex)
   110 ATP + 110 H2O + PAS_chr3_0317_OG_M1_misf2 → 110 ADP + 110 Phosphate + 110 H+ + PAS_chr3_0317_OG_M1_misfolding_acc  (endoplasmic reticulum)

13146. PAS_chr3_0317_OG_M1_s_COPII_normal_ERGL1A_sec_Sec12p_Sar1p_Sec23p_Sec24p_Erv29p_Bet1p_Bos1p_complex Pre budding complex forming for soluble proteins (PAS_chr3_0317_COPII_normal_ERGL1A_sec_Sec12p_Sar1p_Sec23p_Sec24p_Erv29p_Bet1p_Bos1p_complex)
   H2O + GTP + PAS_chr3_0317_OG_M1 → Phosphate + H+ + GDP + PAS_chr3_0317_OG_M1_COP_coated  (endoplasmic reticulum)

13147. PAS_chr3_0317_OG_M1_s_COPII_normal_ERGL1A_sec_Sec12p_Sar1p_Shl23p_Lst1p_Erv29p_Bet1p_Bos1p_complex Pre budding complex forming for soluble proteins (PAS_chr3_0317_COPII_normal_ERGL1A_sec_Sec12p_Sar1p_Shl23p_Lst1p_Erv29p_Bet1p_Bos1p_complex)
   H2O + GTP + PAS_chr3_0317_OG_M1 → Phosphate + H+ + GDP + PAS_chr3_0317_OG_M1_COP_coated  (endoplasmic reticulum)

13148. PAS_chr3_0330 folding into c (PAS_chr3_0330_folding_c)
   PAS_chr3_0330_peptide → PAS_chr3_0330_folding  (cytoplasm)

13149. PAS_chr3_0330 Misfolding (PAS_chr3_0330_misfold_c)
   PAS_chr3_0330_folding → PAS_chr3_0330_misfolding  (cytoplasm)

13150. PAS_chr3_0330 Misfolding (PAS_chr3_0330_degradation_misfolding_c)
   PAS_chr3_0330_misfolding → PAS_chr3_0330_subunit  (cytoplasm)

13151. r_PAS_chr3_0330_subunit_degradation
   357 H2O + 357 ATP + PAS_chr3_0330_subunit → 357 H+ + 357 Phosphate + 12 L-Glutamine + 20 L-Glutamate + 357 ADP + 4 L-Methionine + 17 L-Serine + 12 L-Alanine + 19 L-Aspartate + 19 Glycine + 17 L-Asparagine + 13 L-Arginine + 7 L-Tryptophan + 19 L-Phenylalanine + 16 L-Lysine + 13 L-Tyrosine + 14 L-Threonine + 4 L-Cysteine + 22 L-Leucine + 6 L-Histidine + 21 L-Valine + 9 L-Proline + 12 L-Isoleucine  (cytoplasm)

13152. PAS_chr3_0342 folding into c (PAS_chr3_0342_folding_c)
   PAS_chr3_0342_peptide → PAS_chr3_0342_folding  (cytoplasm)

13153. PAS_chr3_0342 Misfolding (PAS_chr3_0342_misfold_c)
   PAS_chr3_0342_folding → PAS_chr3_0342_misfolding  (cytoplasm)

13154. PAS_chr3_0342 Misfolding (PAS_chr3_0342_degradation_misfolding_c)
   PAS_chr3_0342_misfolding → PAS_chr3_0342_subunit  (cytoplasm)

13155. r_PAS_chr3_0342_subunit_degradation
   985 H2O + 985 ATP + PAS_chr3_0342_subunit → 985 H+ + 985 Phosphate + 29 L-Glutamine + 46 L-Glutamate + 985 ADP + 18 L-Methionine + 63 L-Serine + 45 L-Alanine + 45 L-Aspartate + 56 Glycine + 44 L-Asparagine + 35 L-Arginine + 3 L-Tryptophan + 41 L-Phenylalanine + 52 L-Lysine + 14 L-Tyrosine + 33 L-Threonine + 2 L-Cysteine + 74 L-Leucine + 15 L-Histidine + 51 L-Valine + 31 L-Proline + 62 L-Isoleucine  (cytoplasm)

13156. PAS_chr3_0349 folding into c (PAS_chr3_0349_folding_c)
   PAS_chr3_0349_peptide → PAS_chr3_0349_folding  (cytoplasm)

13157. PAS_chr3_0349 Misfolding (PAS_chr3_0349_misfold_c)
   PAS_chr3_0349_folding → PAS_chr3_0349_misfolding  (cytoplasm)

13158. PAS_chr3_0349 Misfolding (PAS_chr3_0349_degradation_misfolding_c)
   PAS_chr3_0349_misfolding → PAS_chr3_0349_subunit  (cytoplasm)

13159. r_PAS_chr3_0349_subunit_degradation
   349 H2O + 349 ATP + PAS_chr3_0349_subunit → 349 H+ + 349 Phosphate + 8 L-Glutamine + 20 L-Glutamate + 349 ADP + 4 L-Methionine + 17 L-Serine + 31 L-Alanine + 11 L-Aspartate + 24 Glycine + 10 L-Asparagine + 14 L-Arginine + L-Tryptophan + 7 L-Phenylalanine + 19 L-Lysine + 9 L-Tyrosine + 14 L-Threonine + L-Cysteine + 28 L-Leucine + 2 L-Histidine + 19 L-Valine + 8 L-Proline + 23 L-Isoleucine  (cytoplasm)

13160. PAS_chr3_0354 folding into c (PAS_chr3_0354_folding_c)
   PAS_chr3_0354_peptide → PAS_chr3_0354_folding  (cytoplasm)

13161. PAS_chr3_0354 Misfolding (PAS_chr3_0354_misfold_c)
   PAS_chr3_0354_folding → PAS_chr3_0354_misfolding  (cytoplasm)

13162. PAS_chr3_0354 Misfolding (PAS_chr3_0354_degradation_misfolding_c)
   PAS_chr3_0354_misfolding → PAS_chr3_0354_subunit  (cytoplasm)

13163. r_PAS_chr3_0354_subunit_degradation
   704 H2O + 704 ATP + PAS_chr3_0354_subunit → 704 H+ + 704 Phosphate + 23 L-Glutamine + 27 L-Glutamate + 704 ADP + 12 L-Methionine + 42 L-Serine + 28 L-Alanine + 24 L-Aspartate + 23 Glycine + 29 L-Asparagine + 29 L-Arginine + 7 L-Tryptophan + 24 L-Phenylalanine + 37 L-Lysine + 25 L-Tyrosine + 32 L-Threonine + 11 L-Cysteine + 65 L-Leucine + 20 L-Histidine + 31 L-Valine + 22 L-Proline + 32 L-Isoleucine  (cytoplasm)

13164. PAS_chr3_0357 signal peptide recognition (PAS_chr3_0357_co_translation_TC_sec_SRPC_complex)
   PAS_chr3_0357_peptide → PAS_chr3_0357_translocate_1  (cytoplasm)

13165. PAS_chr3_0357 signal peptide recognition (PAS_chr3_0357_co_translation_TC_sec_SRC_complex)
   PAS_chr3_0357_translocate_1 → PAS_chr3_0357_translocate_2  (cytoplasm)

13166. Biding of PAS_chr3_0357-SRPC-SRC to the translocator SEC61C SRCPC and SRC dissociation (PAS_chr3_0357_co_translation_TC_sec_SEC61C_complex)
   2 H2O + 2 GTP + PAS_chr3_0357_translocate_2 → H+ + 2 Phosphate + 2 GDP + PAS_chr3_0357_translocate_3  (cytoplasm)

13167. Biding of PAS_chr3_0357-SRPC-SRC to the translocator SEC61C alternative SRCPC and SRC dissociation (PAS_chr3_0357_co_translation_TC_sec_SSH1C_complex)
   2 H2O + 2 GTP + PAS_chr3_0357_translocate_2 → H+ + 2 Phosphate + 2 GDP + PAS_chr3_0357_translocate_3  (cytoplasm)

13168. PAS_chr3_0357_ERNG_NG_OSTC_complex ER N-glycosylation (PAS_chr3_0357_ERNG_NG_sec_OSTC_complex)
   2 (Glc)3(GlcNAc)2(Man)9(PP-Dol)1 + PAS_chr3_0357 → 2 Dolichyl phosphate + PAS_chr3_0357_G3M9  (endoplasmic reticulum)

13169. PAS_chr3_0357_ERNG_FLI_NG_Cwh41p_complex ER Glycan trimming I (PAS_chr3_0357_ERNG_FLI_NG_sec_Cwh41p_complex)
   2 H2O + PAS_chr3_0357_G3M9 → 2 D-Glucose + PAS_chr3_0357_G2M9  (endoplasmic reticulum)

13170. PAS_chr3_0357_ERNG_FLII_NG_Rot2p_complex ER Glycan trimming II (PAS_chr3_0357_ERNG_FLII_NG_sec_Rot2p_complex)
   2 H2O + PAS_chr3_0357_G2M9 → 2 D-Glucose + PAS_chr3_0357_G1M9  (endoplasmic reticulum)

13171. PAS_chr3_0357_ERNG_FLIII_NG_Rot2p_complex ER Glycan trimming III (PAS_chr3_0357_ERNG_FLIII_NG_sec_Rot2p_complex)
   2 H2O + PAS_chr3_0357_G1M9 → 2 D-Glucose + PAS_chr3_0357_M9  (endoplasmic reticulum)

13172. PAS_chr3_0357_ERNG_FLIV_NG_Mns1p_complex ER demanosylation I (PAS_chr3_0357_ERNG_FLIV_NG_sec_Mns1p_complex)
   2 H2O + PAS_chr3_0357_M9 → 2 D-Mannose + PAS_chr3_0357_M8  (endoplasmic reticulum)

13173. PAS_chr3_0357_M8_COPII_TransM_ERGL1B_sec_Sec12p_Sar1p_Sec23p_Sec24p_Bet1p_Bos1p_complex Pre budding complex forming for soluble proteins (PAS_chr3_0357_COPII_TransM_ERGL1B_sec_Sec12p_Sar1p_Sec23p_Sec24p_Bet1p_Bos1p_complex)
   H2O + GTP + PAS_chr3_0357_M8 → Phosphate + H+ + GDP + PAS_chr3_0357_M8_COP_coated  (endoplasmic reticulum)

13174. PAS_chr3_0357_M8_COPII_TransM_ERGL1B_sec_Sec12p_Sar1p_Shl23p_Lst1p_Bet1p_Bos1p_complex Pre budding complex forming for soluble proteins (PAS_chr3_0357_COPII_TransM_ERGL1B_sec_Sec12p_Sar1p_Shl23p_Lst1p_Bet1p_Bos1p_complex)
   H2O + GTP + PAS_chr3_0357_M8 → Phosphate + H+ + GDP + PAS_chr3_0357_M8_COP_coated  (endoplasmic reticulum)

13175. PAS chr3 0357 M9 ERAD misfold sec Kar2p complex (PAS_chr3_0357_misfold_ERAD_sec_Kar2p_complex)
   13 ATP + 13 H2O + PAS_chr3_0357_M9 → 13 ADP + 13 Phosphate + 13 H+ + PAS_chr3_0357_M9_misf  (endoplasmic reticulum)

13176. PAS chr3 0357 M9 ERAD2B (PAS_chr3_0357_ERAD2B)
   PAS_chr3_0357_M9_misf → PAS_chr3_0357_M9_misf_G1  (endoplasmic reticulum)

13177. PAS_chr3_0357_M9_ER demanosylation_s_ERAD3A_sec_Mns1p_complex (PAS_chr3_0357_ERAD3A_sec_Mns1p_complex)
   2 H2O + PAS_chr3_0357_M9_misf_G1 → 2 D-Mannose + PAS_chr3_0357_M9_misf_G2  (endoplasmic reticulum)

13178. PAS_chr3_0357_M9_ERNG_FL_NG_Htm1p_Pdi1P complex ER demanosylation (PAS_chr3_0357_ERAD4A_sec_Mnl1p_Pdi1p_complex)
   2 H2O + PAS_chr3_0357_M9_misf_G2 → 2 D-Mannose + PAS_chr3_0357_M9_misf_G3  (endoplasmic reticulum)

13179. PAS chr3 0357 M9 GPImisfoldII (PAS_chr3_0357_ERAD5B)
   PAS_chr3_0357_M9_misf_G3 → PAS_chr3_0357_M9_misf_G4  (endoplasmic reticulum)

13180. PAS_chr3_0357_M9_Survaliancecplx formation of misfoled protein_Yos9p_Hrd3p_Hrd1p_Usa1p_Der1p (PAS_chr3_0357_ERADL_sec_Ubc6p_Ubc7p_Yos9p_Hrd1p_Hrd3p_Der1p_Usa1p_complex)
   PAS_chr3_0357_M9_misf_G4 → PAS_chr3_0357_M9_misf_G5  (endoplasmic reticulum)

13181. PAS chr3 0357 M9 cycle accumulation (PAS_chr3_0357_cycle_accumulation)
   PAS_chr3_0357_M9_misf → PAS_chr3_0357_M9_misf2  (endoplasmic reticulum)

13182. PAS chr3 0357 M9 cycle accumulation sec acc kar2p complex (PAS_chr3_0357_cycle_accumulation_sec_acc_Kar2p_complex)
   130 ATP + 130 H2O + PAS_chr3_0357_M9_misf2 → 130 ADP + 130 Phosphate + 130 H+ + PAS_chr3_0357_M9_misfolding_acc  (endoplasmic reticulum)

13183. PAS_chr3_0361 folding into c (PAS_chr3_0361_folding_c)
   PAS_chr3_0361_peptide → PAS_chr3_0361_folding  (cytoplasm)

13184. PAS_chr3_0361 Misfolding (PAS_chr3_0361_misfold_c)
   PAS_chr3_0361_folding → PAS_chr3_0361_misfolding  (cytoplasm)

13185. PAS_chr3_0361 Misfolding (PAS_chr3_0361_degradation_misfolding_c)
   PAS_chr3_0361_misfolding → PAS_chr3_0361_subunit  (cytoplasm)

13186. r_PAS_chr3_0361_subunit_degradation
   284 H2O + 284 ATP + PAS_chr3_0361_subunit → 284 H+ + 284 Phosphate + 7 L-Glutamine + 17 L-Glutamate + 284 ADP + 2 L-Methionine + 17 L-Serine + 14 L-Alanine + 15 L-Aspartate + 13 Glycine + 11 L-Asparagine + 5 L-Arginine + 5 L-Tryptophan + 10 L-Phenylalanine + 17 L-Lysine + 6 L-Tyrosine + 11 L-Threonine + 2 L-Cysteine + 22 L-Leucine + 8 L-Histidine + 14 L-Valine + 11 L-Proline + 13 L-Isoleucine  (cytoplasm)

13187. PAS_chr3_0366 folding into c (PAS_chr3_0366_folding_c)
   PAS_chr3_0366_peptide → PAS_chr3_0366_folding  (cytoplasm)

13188. PAS_chr3_0366 Misfolding (PAS_chr3_0366_misfold_c)
   PAS_chr3_0366_folding → PAS_chr3_0366_misfolding  (cytoplasm)

13189. PAS_chr3_0366 Misfolding (PAS_chr3_0366_degradation_misfolding_c)
   PAS_chr3_0366_misfolding → PAS_chr3_0366_subunit  (cytoplasm)

13190. r_PAS_chr3_0366_subunit_degradation
   500 H2O + 500 ATP + PAS_chr3_0366_subunit → 500 H+ + 500 Phosphate + 20 L-Glutamine + 32 L-Glutamate + 500 ADP + 5 L-Methionine + 18 L-Serine + 19 L-Alanine + 26 L-Aspartate + 19 Glycine + 18 L-Asparagine + 17 L-Arginine + 6 L-Tryptophan + 18 L-Phenylalanine + 29 L-Lysine + 14 L-Tyrosine + 19 L-Threonine + 4 L-Cysteine + 38 L-Leucine + 9 L-Histidine + 25 L-Valine + 26 L-Proline + 24 L-Isoleucine  (cytoplasm)

13191. PAS_chr3_0368_Post_translation_PSTA_sec_RAC_complex
   PAS_chr3_0368_peptide → PAS_chr3_0368_translocate_1  (cytoplasm)

13192. PAS_chr3_0368_Post_translation_PSTA_sec_Ssa1_Ydj1_Snl1_complex
   H2O + ATP + PAS_chr3_0368_translocate_1 → H+ + Phosphate + ADP + PAS_chr3_0368_translocate_2  (cytoplasm)

13193. PAS_chr3_0368_Post_translation_PSTA_sec_SEC61SEC63C_complex
   PAS_chr3_0368_translocate_2 → PAS_chr3_0368_translocate_3  (cytoplasm)

13194. PAS_chr3_0368_OG_EROG_Pmt2p_Pmt5p_Pmt1p_Pmt6p_Pmt4p_complex ER O-glycosylation (PAS_chr3_0368_OG_EROG_sec_Pmt2p_Pmt5p_Pmt1p_Pmt6p_Pmt4p_complex)
   Dolichyl phosphate D-mannose + PAS_chr3_0368 → Dolichyl phosphate + PAS_chr3_0368_OG_M1  (endoplasmic reticulum)

13195. PAS_chr3_0368_OG_M1_ERNG_NG_OSTC_complex ER N-glycosylation (PAS_chr3_0368_ERNG_NG_sec_OSTC_complex)
   2 (Glc)3(GlcNAc)2(Man)9(PP-Dol)1 + PAS_chr3_0368_OG_M1 → 2 Dolichyl phosphate + PAS_chr3_0368_OG_M1_G3M9  (endoplasmic reticulum)

13196. PAS_chr3_0368_OG_M1_ERNG_FLI_NG_Cwh41p_complex ER Glycan trimming I (PAS_chr3_0368_ERNG_FLI_NG_sec_Cwh41p_complex)
   2 H2O + PAS_chr3_0368_OG_M1_G3M9 → 2 D-Glucose + PAS_chr3_0368_OG_M1_G2M9  (endoplasmic reticulum)

13197. PAS_chr3_0368_OG_M1_ERNG_FLII_NG_Rot2p_complex ER Glycan trimming II (PAS_chr3_0368_ERNG_FLII_NG_sec_Rot2p_complex)
   2 H2O + PAS_chr3_0368_OG_M1_G2M9 → 2 D-Glucose + PAS_chr3_0368_OG_M1_G1M9  (endoplasmic reticulum)

13198. PAS_chr3_0368_OG_M1_ERNG_FLIII_NG_Rot2p_complex ER Glycan trimming III (PAS_chr3_0368_ERNG_FLIII_NG_sec_Rot2p_complex)
   2 H2O + PAS_chr3_0368_OG_M1_G1M9 → 2 D-Glucose + PAS_chr3_0368_OG_M1_M9  (endoplasmic reticulum)

13199. PAS_chr3_0368_OG_M1_ERNG_FLIV_NG_Mns1p_complex ER demanosylation I (PAS_chr3_0368_ERNG_FLIV_NG_sec_Mns1p_complex)
   2 H2O + PAS_chr3_0368_OG_M1_M9 → 2 D-Mannose + PAS_chr3_0368_OG_M1_M8  (endoplasmic reticulum)

13200. PAS_chr3_0368_OG_M1_M8_COPII_TransM_ERGL1B_sec_Sec12p_Sar1p_Sec23p_Sec24p_Bet1p_Bos1p_complex Pre budding complex forming for soluble proteins (PAS_chr3_0368_COPII_TransM_ERGL1B_sec_Sec12p_Sar1p_Sec23p_Sec24p_Bet1p_Bos1p_complex)
   H2O + GTP + PAS_chr3_0368_OG_M1_M8 → Phosphate + H+ + GDP + PAS_chr3_0368_OG_M1_M8_COP_coated  (endoplasmic reticulum)

13201. PAS_chr3_0368_OG_M1_M8_COPII_TransM_ERGL1B_sec_Sec12p_Sar1p_Shl23p_Lst1p_Bet1p_Bos1p_complex Pre budding complex forming for soluble proteins (PAS_chr3_0368_COPII_TransM_ERGL1B_sec_Sec12p_Sar1p_Shl23p_Lst1p_Bet1p_Bos1p_complex)
   H2O + GTP + PAS_chr3_0368_OG_M1_M8 → Phosphate + H+ + GDP + PAS_chr3_0368_OG_M1_M8_COP_coated  (endoplasmic reticulum)

13202. PAS chr3 0368 OG M1 M9 ERAD misfold sec Kar2p complex (PAS_chr3_0368_misfold_ERAD_sec_Kar2p_complex)
   30 ATP + 30 H2O + PAS_chr3_0368_OG_M1_M9 → 30 ADP + 30 Phosphate + 30 H+ + PAS_chr3_0368_OG_M1_M9_misf  (endoplasmic reticulum)

13203. PAS chr3 0368 OG M1 M9 ERAD2B (PAS_chr3_0368_ERAD2B)
   PAS_chr3_0368_OG_M1_M9_misf → PAS_chr3_0368_OG_M1_M9_misf_G1  (endoplasmic reticulum)

13204. PAS_chr3_0368_OG_M1_M9_ER demanosylation_s_ERAD3A_sec_Mns1p_complex (PAS_chr3_0368_ERAD3A_sec_Mns1p_complex)
   2 H2O + PAS_chr3_0368_OG_M1_M9_misf_G1 → 2 D-Mannose + PAS_chr3_0368_OG_M1_M9_misf_G2  (endoplasmic reticulum)

13205. PAS_chr3_0368_OG_M1_M9_ERNG_FL_NG_Htm1p_Pdi1P complex ER demanosylation (PAS_chr3_0368_ERAD4A_sec_Mnl1p_Pdi1p_complex)
   2 H2O + PAS_chr3_0368_OG_M1_M9_misf_G2 → 2 D-Mannose + PAS_chr3_0368_OG_M1_M9_misf_G3  (endoplasmic reticulum)

13206. PAS chr3 0368 OG M1 M9 GPImisfoldII (PAS_chr3_0368_ERAD5B)
   PAS_chr3_0368_OG_M1_M9_misf_G3 → PAS_chr3_0368_OG_M1_M9_misf_G4  (endoplasmic reticulum)

13207. PAS chr3 0368 OG M1 M9 sec Ubc6p Ubc7p Hrd1p Hrd3p Der1p complex (PAS_chr3_0368_ERADM_sec_Ubc6p_Ubc7p_Hrd1p_Hrd3p_Der1p_complex)
   PAS_chr3_0368_OG_M1_M9_misf_G4 → PAS_chr3_0368_OG_M1_M9_misf_G5  (endoplasmic reticulum)

13208. PAS chr3 0368 OG M1 M9 ERADM2 sec Ubc6p Ubc7p Doa10p complex (PAS_chr3_0368_ERADM2_sec_Ubc6p_Ubc7p_Doa10p_complex)
   PAS_chr3_0368_OG_M1_M9_misf_G4 → PAS_chr3_0368_OG_M1_M9_misf_G5  (endoplasmic reticulum)

13209. PAS chr3 0368 OG M1 M9 cycle accumulation (PAS_chr3_0368_cycle_accumulation)
   PAS_chr3_0368_OG_M1_M9_misf → PAS_chr3_0368_OG_M1_M9_misf2  (endoplasmic reticulum)

13210. PAS chr3 0368 OG M1 M9 cycle accumulation sec acc kar2p complex (PAS_chr3_0368_cycle_accumulation_sec_acc_Kar2p_complex)
   300 ATP + 300 H2O + PAS_chr3_0368_OG_M1_M9_misf2 → 300 ADP + 300 Phosphate + 300 H+ + PAS_chr3_0368_OG_M1_M9_misfolding_acc  (endoplasmic reticulum)

13211. PAS_chr3_0369_Post_translation_PSTA_sec_RAC_complex
   PAS_chr3_0369_peptide → PAS_chr3_0369_translocate_1  (cytoplasm)

13212. PAS_chr3_0369_Post_translation_PSTA_sec_Ssa1_Ydj1_Snl1_complex
   H2O + ATP + PAS_chr3_0369_translocate_1 → H+ + Phosphate + ADP + PAS_chr3_0369_translocate_2  (cytoplasm)

13213. PAS_chr3_0369_Post_translation_PSTA_sec_SEC61SEC63C_complex
   PAS_chr3_0369_translocate_2 → PAS_chr3_0369_translocate_3  (cytoplasm)

13214. PAS_chr3_0371_Post_translation_PSTA_sec_RAC_complex
   PAS_chr3_0371_peptide → PAS_chr3_0371_translocate_1  (cytoplasm)

13215. PAS_chr3_0371_Post_translation_PSTA_sec_Ssa1_Ydj1_Snl1_complex
   H2O + ATP + PAS_chr3_0371_translocate_1 → H+ + Phosphate + ADP + PAS_chr3_0371_translocate_2  (cytoplasm)

13216. PAS_chr3_0371_Post_translation_PSTA_sec_SEC61SEC63C_complex
   PAS_chr3_0371_translocate_2 → PAS_chr3_0371_translocate_3  (cytoplasm)

13217. PAS_chr3_0371_ERNG_NG_OSTC_complex ER N-glycosylation (PAS_chr3_0371_ERNG_NG_sec_OSTC_complex)
   (Glc)3(GlcNAc)2(Man)9(PP-Dol)1 + PAS_chr3_0371 → Dolichyl phosphate + PAS_chr3_0371_G3M9  (endoplasmic reticulum)

13218. PAS_chr3_0371_ERNG_FLI_NG_Cwh41p_complex ER Glycan trimming I (PAS_chr3_0371_ERNG_FLI_NG_sec_Cwh41p_complex)
   H2O + PAS_chr3_0371_G3M9 → D-Glucose + PAS_chr3_0371_G2M9  (endoplasmic reticulum)

13219. PAS_chr3_0371_ERNG_FLII_NG_Rot2p_complex ER Glycan trimming II (PAS_chr3_0371_ERNG_FLII_NG_sec_Rot2p_complex)
   H2O + PAS_chr3_0371_G2M9 → D-Glucose + PAS_chr3_0371_G1M9  (endoplasmic reticulum)

13220. PAS_chr3_0371_ERNG_FLIII_NG_Rot2p_complex ER Glycan trimming III (PAS_chr3_0371_ERNG_FLIII_NG_sec_Rot2p_complex)
   H2O + PAS_chr3_0371_G1M9 → D-Glucose + PAS_chr3_0371_M9  (endoplasmic reticulum)

13221. PAS_chr3_0371_ERNG_FLIV_NG_Mns1p_complex ER demanosylation I (PAS_chr3_0371_ERNG_FLIV_NG_sec_Mns1p_complex)
   H2O + PAS_chr3_0371_M9 → D-Mannose + PAS_chr3_0371_M8  (endoplasmic reticulum)

13222. PAS_chr3_0371_M8_s_COPII_normal_ERGL1A_sec_Sec12p_Sar1p_Sec23p_Sec24p_Erv29p_Bet1p_Bos1p_complex Pre budding complex forming for soluble proteins (PAS_chr3_0371_COPII_normal_ERGL1A_sec_Sec12p_Sar1p_Sec23p_Sec24p_Erv29p_Bet1p_Bos1p_complex)
   H2O + GTP + PAS_chr3_0371_M8 → Phosphate + H+ + GDP + PAS_chr3_0371_M8_COP_coated  (endoplasmic reticulum)

13223. PAS_chr3_0371_M8_s_COPII_normal_ERGL1A_sec_Sec12p_Sar1p_Shl23p_Lst1p_Erv29p_Bet1p_Bos1p_complex Pre budding complex forming for soluble proteins (PAS_chr3_0371_COPII_normal_ERGL1A_sec_Sec12p_Sar1p_Shl23p_Lst1p_Erv29p_Bet1p_Bos1p_complex)
   H2O + GTP + PAS_chr3_0371_M8 → Phosphate + H+ + GDP + PAS_chr3_0371_M8_COP_coated  (endoplasmic reticulum)

13224. PAS chr3 0371 M9 ERAD misfold sec Kar2p complex (PAS_chr3_0371_misfold_ERAD_sec_Kar2p_complex)
   10 ATP + 10 H2O + PAS_chr3_0371_M9 → 10 ADP + 10 Phosphate + 10 H+ + PAS_chr3_0371_M9_misf  (endoplasmic reticulum)

13225. PAS chr3 0371 M9 ERAD2B (PAS_chr3_0371_ERAD2B)
   PAS_chr3_0371_M9_misf → PAS_chr3_0371_M9_misf_G1  (endoplasmic reticulum)

13226. PAS_chr3_0371_M9_ER demanosylation_s_ERAD3A_sec_Mns1p_complex (PAS_chr3_0371_ERAD3A_sec_Mns1p_complex)
   H2O + PAS_chr3_0371_M9_misf_G1 → D-Mannose + PAS_chr3_0371_M9_misf_G2  (endoplasmic reticulum)

13227. PAS_chr3_0371_M9_ERNG_FL_NG_Htm1p_Pdi1P complex ER demanosylation (PAS_chr3_0371_ERAD4A_sec_Mnl1p_Pdi1p_complex)
   H2O + PAS_chr3_0371_M9_misf_G2 → D-Mannose + PAS_chr3_0371_M9_misf_G3  (endoplasmic reticulum)

13228. PAS chr3 0371 M9 GPImisfoldII (PAS_chr3_0371_ERAD5B)
   PAS_chr3_0371_M9_misf_G3 → PAS_chr3_0371_M9_misf_G4  (endoplasmic reticulum)

13229. PAS_chr3_0371_M9_Survaliancecplx formation of misfoled protein_Yos9p_Hrd3p_Hrd1p_Usa1p_Der1p (PAS_chr3_0371_ERADL_sec_Ubc6p_Ubc7p_Yos9p_Hrd1p_Hrd3p_Der1p_Usa1p_complex)
   PAS_chr3_0371_M9_misf_G4 → PAS_chr3_0371_M9_misf_G5  (endoplasmic reticulum)

13230. PAS chr3 0371 M9 cycle accumulation (PAS_chr3_0371_cycle_accumulation)
   PAS_chr3_0371_M9_misf → PAS_chr3_0371_M9_misf2  (endoplasmic reticulum)

13231. PAS chr3 0371 M9 cycle accumulation sec acc kar2p complex (PAS_chr3_0371_cycle_accumulation_sec_acc_Kar2p_complex)
   100 ATP + 100 H2O + PAS_chr3_0371_M9_misf2 → 100 ADP + 100 Phosphate + 100 H+ + PAS_chr3_0371_M9_misfolding_acc  (endoplasmic reticulum)

13232. PAS_chr3_0376 folding into c (PAS_chr3_0376_folding_c)
   PAS_chr3_0376_peptide → PAS_chr3_0376_folding  (cytoplasm)

13233. PAS_chr3_0376 Misfolding (PAS_chr3_0376_misfold_c)
   PAS_chr3_0376_folding → PAS_chr3_0376_misfolding  (cytoplasm)

13234. PAS_chr3_0376 Misfolding (PAS_chr3_0376_degradation_misfolding_c)
   PAS_chr3_0376_misfolding → PAS_chr3_0376_subunit  (cytoplasm)

13235. r_PAS_chr3_0376_subunit_degradation
   848 H2O + 848 ATP + PAS_chr3_0376_subunit → 848 H+ + 848 Phosphate + 15 L-Glutamine + 66 L-Glutamate + 848 ADP + 12 L-Methionine + 37 L-Serine + 39 L-Alanine + 47 L-Aspartate + 41 Glycine + 17 L-Asparagine + 37 L-Arginine + 6 L-Tryptophan + 35 L-Phenylalanine + 55 L-Lysine + 16 L-Tyrosine + 37 L-Threonine + 10 L-Cysteine + 54 L-Leucine + 12 L-Histidine + 37 L-Valine + 30 L-Proline + 51 L-Isoleucine  (cytoplasm)

13236. PAS_chr3_0377 folding into c (PAS_chr3_0377_folding_c)
   PAS_chr3_0377_peptide → PAS_chr3_0377_folding  (cytoplasm)

13237. PAS_chr3_0377 Misfolding (PAS_chr3_0377_misfold_c)
   PAS_chr3_0377_folding → PAS_chr3_0377_misfolding  (cytoplasm)

13238. PAS_chr3_0377 Misfolding (PAS_chr3_0377_degradation_misfolding_c)
   PAS_chr3_0377_misfolding → PAS_chr3_0377_subunit  (cytoplasm)

13239. r_PAS_chr3_0377_subunit_degradation
   531 H2O + 531 ATP + PAS_chr3_0377_subunit → 531 H+ + 531 Phosphate + 15 L-Glutamine + 27 L-Glutamate + 531 ADP + 2 L-Methionine + 22 L-Serine + 35 L-Alanine + 25 L-Aspartate + 34 Glycine + 23 L-Asparagine + 22 L-Arginine + 7 L-Tryptophan + 14 L-Phenylalanine + 27 L-Lysine + 18 L-Tyrosine + 25 L-Threonine + 34 L-Leucine + 6 L-Histidine + 33 L-Valine + 16 L-Proline + 25 L-Isoleucine  (cytoplasm)

13240. PAS_chr3_0381 folding into c (PAS_chr3_0381_folding_c)
   PAS_chr3_0381_peptide → PAS_chr3_0381_folding  (cytoplasm)

13241. PAS_chr3_0381 Misfolding (PAS_chr3_0381_misfold_c)
   PAS_chr3_0381_folding → PAS_chr3_0381_misfolding  (cytoplasm)

13242. PAS_chr3_0381 Misfolding (PAS_chr3_0381_degradation_misfolding_c)
   PAS_chr3_0381_misfolding → PAS_chr3_0381_subunit  (cytoplasm)

13243. r_PAS_chr3_0381_subunit_degradation
   341 H2O + 341 ATP + PAS_chr3_0381_subunit → 341 H+ + 341 Phosphate + 13 L-Glutamine + 17 L-Glutamate + 341 ADP + 6 L-Methionine + 13 L-Serine + 20 L-Alanine + 18 L-Aspartate + 27 Glycine + 6 L-Asparagine + 13 L-Arginine + 3 L-Tryptophan + 11 L-Phenylalanine + 19 L-Lysine + 8 L-Tyrosine + 18 L-Threonine + 2 L-Cysteine + 24 L-Leucine + 6 L-Histidine + 13 L-Valine + 6 L-Proline + 21 L-Isoleucine  (cytoplasm)

13244. PAS_chr3_0386_Post_translation_PSTA_sec_RAC_complex
   PAS_chr3_0386_peptide → PAS_chr3_0386_translocate_1  (cytoplasm)

13245. PAS_chr3_0386_Post_translation_PSTA_sec_Ssa1_Ydj1_Snl1_complex
   H2O + ATP + PAS_chr3_0386_translocate_1 → H+ + Phosphate + ADP + PAS_chr3_0386_translocate_2  (cytoplasm)

13246. PAS_chr3_0386_Post_translation_PSTA_sec_SEC61SEC63C_complex
   PAS_chr3_0386_translocate_2 → PAS_chr3_0386_translocate_3  (cytoplasm)

13247. PAS_chr3_0388 folding into c (PAS_chr3_0388_folding_c)
   PAS_chr3_0388_peptide → PAS_chr3_0388_folding  (cytoplasm)

13248. PAS_chr3_0388 Misfolding (PAS_chr3_0388_misfold_c)
   PAS_chr3_0388_folding → PAS_chr3_0388_misfolding  (cytoplasm)

13249. PAS_chr3_0388 Misfolding (PAS_chr3_0388_degradation_misfolding_c)
   PAS_chr3_0388_misfolding → PAS_chr3_0388_subunit  (cytoplasm)

13250. r_PAS_chr3_0388_subunit_degradation
   483 H2O + 483 ATP + PAS_chr3_0388_subunit → 483 H+ + 483 Phosphate + 7 L-Glutamine + 28 L-Glutamate + 483 ADP + 5 L-Methionine + 16 L-Serine + 27 L-Alanine + 20 L-Aspartate + 25 Glycine + 21 L-Asparagine + 18 L-Arginine + 3 L-Tryptophan + 11 L-Phenylalanine + 22 L-Lysine + 13 L-Tyrosine + 31 L-Threonine + 10 L-Cysteine + 28 L-Leucine + 11 L-Histidine + 31 L-Valine + 24 L-Proline + 22 L-Isoleucine  (cytoplasm)

13251. PAS_chr3_0399 folding into c (PAS_chr3_0399_folding_c)
   PAS_chr3_0399_peptide → PAS_chr3_0399_folding  (cytoplasm)

13252. PAS_chr3_0399 Misfolding (PAS_chr3_0399_misfold_c)
   PAS_chr3_0399_folding → PAS_chr3_0399_misfolding  (cytoplasm)

13253. PAS_chr3_0399 Misfolding (PAS_chr3_0399_degradation_misfolding_c)
   PAS_chr3_0399_misfolding → PAS_chr3_0399_subunit  (cytoplasm)

13254. r_PAS_chr3_0399_subunit_degradation
   635 H2O + 635 ATP + PAS_chr3_0399_subunit → 635 H+ + 635 Phosphate + 22 L-Glutamine + 26 L-Glutamate + 635 ADP + 8 L-Methionine + 42 L-Serine + 27 L-Alanine + 39 L-Aspartate + 26 Glycine + 17 L-Asparagine + 19 L-Arginine + 3 L-Tryptophan + 19 L-Phenylalanine + 25 L-Lysine + 15 L-Tyrosine + 36 L-Threonine + 12 L-Cysteine + 51 L-Leucine + 15 L-Histidine + 26 L-Valine + 27 L-Proline + 35 L-Isoleucine  (cytoplasm)

13255. PAS_chr3_0403 folding into c (PAS_chr3_0403_folding_c)
   PAS_chr3_0403_peptide → PAS_chr3_0403_folding  (cytoplasm)

13256. PAS_chr3_0403 Misfolding (PAS_chr3_0403_misfold_c)
   PAS_chr3_0403_folding → PAS_chr3_0403_misfolding  (cytoplasm)

13257. PAS_chr3_0403 Misfolding (PAS_chr3_0403_degradation_misfolding_c)
   PAS_chr3_0403_misfolding → PAS_chr3_0403_subunit  (cytoplasm)

13258. r_PAS_chr3_0403_subunit_degradation
   873 H2O + 873 ATP + PAS_chr3_0403_subunit → 873 H+ + 873 Phosphate + 14 L-Glutamine + 48 L-Glutamate + 873 ADP + 10 L-Methionine + 44 L-Serine + 58 L-Alanine + 43 L-Aspartate + 60 Glycine + 18 L-Asparagine + 35 L-Arginine + 13 L-Tryptophan + 25 L-Phenylalanine + 38 L-Lysine + 26 L-Tyrosine + 35 L-Threonine + 7 L-Cysteine + 49 L-Leucine + 17 L-Histidine + 59 L-Valine + 34 L-Proline + 40 L-Isoleucine  (cytoplasm)

13259. PAS_chr3_0406 folding into c (PAS_chr3_0406_folding_c)
   PAS_chr3_0406_peptide → PAS_chr3_0406_folding  (cytoplasm)

13260. PAS_chr3_0406 Misfolding (PAS_chr3_0406_misfold_c)
   PAS_chr3_0406_folding → PAS_chr3_0406_misfolding  (cytoplasm)

13261. PAS_chr3_0406 Misfolding (PAS_chr3_0406_degradation_misfolding_c)
   PAS_chr3_0406_misfolding → PAS_chr3_0406_subunit  (cytoplasm)

13262. r_PAS_chr3_0406_subunit_degradation
   447 H2O + 447 ATP + PAS_chr3_0406_subunit → 447 H+ + 447 Phosphate + 9 L-Glutamine + 25 L-Glutamate + 447 ADP + 10 L-Methionine + 26 L-Serine + 19 L-Alanine + 19 L-Aspartate + 36 Glycine + 14 L-Asparagine + 18 L-Arginine + 5 L-Tryptophan + 19 L-Phenylalanine + 18 L-Lysine + 15 L-Tyrosine + 19 L-Threonine + 3 L-Cysteine + 24 L-Leucine + 7 L-Histidine + 22 L-Valine + 16 L-Proline + 21 L-Isoleucine  (cytoplasm)

13263. PAS_chr3_0409_Post_translation_PSTA_sec_RAC_complex
   PAS_chr3_0409_peptide → PAS_chr3_0409_translocate_1  (cytoplasm)

13264. PAS_chr3_0409_Post_translation_PSTA_sec_Ssa1_Ydj1_Snl1_complex
   H2O + ATP + PAS_chr3_0409_translocate_1 → H+ + Phosphate + ADP + PAS_chr3_0409_translocate_2  (cytoplasm)

13265. PAS_chr3_0409_Post_translation_PSTA_sec_SEC61SEC63C_complex
   PAS_chr3_0409_translocate_2 → PAS_chr3_0409_translocate_3  (cytoplasm)

13266. PAS_chr3_0409_OG_EROG_Pmt2p_Pmt5p_Pmt1p_Pmt6p_Pmt4p_complex ER O-glycosylation (PAS_chr3_0409_OG_EROG_sec_Pmt2p_Pmt5p_Pmt1p_Pmt6p_Pmt4p_complex)
   2 Dolichyl phosphate D-mannose + PAS_chr3_0409 → 2 Dolichyl phosphate + PAS_chr3_0409_OG_M1  (endoplasmic reticulum)

13267. PAS chr3 0409 OG M1 ERAD misfold sec Kar2p complex (PAS_chr3_0409_misfold_ERAD_sec_Kar2p_complex)
   22 ATP + 22 H2O + PAS_chr3_0409_OG_M1 → 22 ADP + 22 Phosphate + 22 H+ + PAS_chr3_0409_OG_M1_misf  (endoplasmic reticulum)

13268. PAS chr3 0409 OG M1 ERAD2B (PAS_chr3_0409_ERAD2B)
   PAS_chr3_0409_OG_M1_misf → PAS_chr3_0409_OG_M1_misf_G1  (endoplasmic reticulum)

13269. PAS_chr3_0409_OG_M1_ER no real function3 (PAS_chr3_0409_ERAD3B)
   PAS_chr3_0409_OG_M1_misf_G1 → PAS_chr3_0409_OG_M1_misf_G2  (endoplasmic reticulum)